Streptomycin biosynthesis in Taylorella equigenitalis ATCC 35865
Subsystem of Path2Models BMID000000142776, a genome-scale metabolic model of Taylorella equigenitalis ATCC 35865. It holds 4 reactions and 4 genes.
The model assigns no subsystems; reactions are grouped by the KEGG pathway of their KEGG reaction, so a group may be only a fragment of its pathway. Arrows are two-way because the pipeline did not curate directions.

reaction | equation | compartment | EC | gene rule | PMID
1D-myo-Inositol 3-phosphate phosphohydrolase | H2O + 1D-myo-inositol 3-phosphate(2-) <=> myo-inositol + phosphate | intracellular | 3.1.3.25 | KUI_0592 | -
dTDP-6-deoxy-L-talose:NADP+ 4-oxidoreductase | H(+) + dTDP-4-dehydro-6-deoxy-L-mannose(2-) + NADPH <=> NADP(+) + dTDP-6-deoxy-beta-L-mannose | intracellular | 1.1.1.133, 1.1.1.134 | KUI_0553 | -
dTDPglucose 4,6-hydro-lyase | H2O + dTDP-4-dehydro-6-deoxy-alpha-D-glucose <=> dTDP-alpha-D-glucose | intracellular | 4.2.1.46 | KUI_0064 | -
alpha-D-Glucose 1-phosphate 1,6-phosphomutase | beta-D-glucose 6-phosphate(2-) <=> alpha-D-glucose 1-phosphate(2-) | intracellular | 5.4.2.2, 5.4.2.5 | KUI_0345 | -